SRR9206274.asm1 (Gibbons-Lab/2021_microbiome_course_data): Central Metabolism
Organism: an organism or community that the file does not name
6 reactions and 7 genes.
The model file names no subsystems; reactions are grouped by the subsystem or pathway that their identifiers have in BiGG, VMH, KEGG or MetaCyc, so a group may be only a fragment of its pathway.

1. 1,3-propanediol dehydrogenase, EC 1.1.1.202
   3-Hydroxypropanal + H+ + NADH ⇌ 1,3-Propanediol + NAD+  (cytosol)
   Genes: k141_40_21
   Rhea 23188, 23189; KEGG R03119; MetaNetX MNXR94691

2. Isobutyryl-CoA mutase, EC 5.4.99.13
   Butanoyl-CoA ⇌ Isobutyryl-CoA  (cytosol)
   Genes: k141_131_267
   Rhea 13141, 13142; KEGG R01181; MetaNetX MNXR100777

3. Inositol 2-dehydrogenase, EC 1.1.1.18
   Myo-Inositol + NAD+ → 2-Inosose + H+ + NADH  (cytosol)
   Rhea 16949, 16950; KEGG R01183; MetaNetX MNXR100842

4. 3-oxoacid CoA-transferase (Succinyl-CoA: acetoacetate), EC 2.8.3.5
   Acetoacetate + Succinyl-CoA ⇌ Acetoacetyl-CoA + Succinate  (cytosol)
   Genes: k141_18_11
   Rhea 25480, 25481; KEGG R00410; MetaNetX MNXR102148

5. Fumarate reductase / succinate dehydrogenase (irreversible) (periplasmic, membrane potential dissipating)
   2 H+ [periplasm] + Menaquinone 8 [cytosol] + Succinate [cytosol] → Fumarate [cytosol] + 2 H+ [cytosol] + Menaquinol 8 [cytosol]
   Genes: k141_18_71 and k141_18_72 and k141_18_73
   MetaNetX MNXR99638

6. Pyruvate,phosphate dikinase., EC 2.7.9.1
   ATP + Phosphate + Pyruvate → AMP + H+ + Phosphoenolpyruvate + Diphosphate  (cytosol)
   Genes: k141_132_134
   Rhea 10756, 10757; KEGG R00206; MetaNetX MNXR103107

Genes: k141_40_21, k141_18_71, k141_18_72, k141_18_73, k141_131_267, k141_18_11, k141_132_134